Exchange in Lactococcus cremoris subsp. cremoris MG1363
Subsystem of MG1363_20190628 (pcLactis), a genome-scale metabolic model of Lactococcus cremoris subsp. cremoris MG1363. It holds 113 reactions.

1. RNA synthesis lactis specific
   0.32 GTP + 0.22 UTP + 0.2 CTP + 0.4 H2O + 0.66 ATP -> 0.01 RNA biosynthesis lactis + 0.4 Phosphate + 0.4 ADP + Diphosphate + 0.4 H  (cytosol)

2. biomass equation LLA specific
   0.00329 RNA biosynthesis lactis + 9.6e-05 diglucosyl 1 2 diacylglycerol + 0.00015 Lipoteichoic acid n16 with 0 38 ala and 062 gal + 1.3e-05 1 lysyl phosphatidyl glycerol lactis specific + 0.00074 DNA composition lactis specific + 0.0064 Polysaccharide units Lactis specific + 0.0002 Undecaprenyl_diphosphate + 1.3e-05 monoglucosyl 1 2 diacylglycerol + 0.004201 Protein for biomass lactis specific v3 + 0.119 peptidoglycan + 0.000138 Cardiolipin lactis specific + 6.1e-05 Phospatidylglycerol Lactis specific + 39.4 H2O + 1e-05 Thiamine_diphosphate + 0.002 Nicotinamide adenine dinucleotide + 39.4 ATP + 0.0002 Coenzyme_A + 1e-05 5 6 7 8 Tetrahydrofolate -> 39.4 H + 39.4 ADP + 39.4 Phosphate  (cytosol)

3. DNA synthesis LLA specific
   0.32 dTTP + 0.18 dGTP + 1.37 H2O + 0.18 dCTP + 1.37 ATP + 0.32 dATP -> 0.01 DNA composition lactis specific + 1.37 ADP + Diphosphate + 1.37 Phosphate + 1.37 H  (cytosol)

4. protein synthesis LLA for lactis v2
   0.049 L Cysteinyl tRNA Cys + 0.047 L Aspartyl tRNA Asp + 0.043 L Prolyl tRNA Pro + 0.008 L Tryptophanyl tRNA Trp + 0.058 L Isoleucyl tRNA Ile + 0.306 ATP + 0.059 L Seryl tRNA Ser + 2 GTP + 0.066 L Threonyl tRNA Thr + 2.306 H2O + 0.055 L Glutaminyl tRNA Gln + 0.087 L Alanyl tRNA Ala + 0.04 L Phenylalanyl tRNA Phe + 0.055 L Glutamyl tRNA Glu + 0.042 L Arginyl tRNA Arg + 0.073 L Valyl tRNA Val + 0.088 L Leucyl tRNA Leu + 0.02 L Methionyl tRNA Met + 0.03 L Tyrosyl tRNA Tyr + 0.018 L Histidyl tRNA His + 0.01 Glycyl tRNA Gly + 0.047 L Asparaginyl tRNA Asn + 0.056 L Lysine tRNA Lys -> 0.055 tRNA Gln + 0.049 tRNA Cys + 0.001 Protein for biomass Lactis specific v1 + 0.042 tRNA Arg + 0.043 tRNA Pro + 0.008 tRNA Trp + 0.056 tRNA Lys + 0.066 tRNA Thr + 0.018 tRNA His + 0.047 tRNA Asn + 0.04 tRNA Phe + 2.306 H + 0.087 tRNA Ala + 2 GDP + 0.073 tRNA Val + 0.306 ADP + 0.03 tRNA Tyr + 0.055 tRNA Glu + 0.02 tRNA Met + 2.306 Phosphate + 0.01 tRNA Gly + 0.059 tRNA Ser + 0.047 tRNA Asp + 0.088 tRNA Leu + 0.058 tRNA Ile  (cytosol) Closed in the default model.

5. protein synthesis LLA for lactis v3
   0.049 L Cysteinyl tRNA Cys + 0.047 L Aspartyl tRNA Asp + 0.043 L Prolyl tRNA Pro + 0.008 L Tryptophanyl tRNA Trp + 0.058 L Isoleucyl tRNA Ile + 0.306 ATP + 0.059 L Seryl tRNA Ser + 2 GTP + 0.066 L Threonyl tRNA Thr + 2.307 H2O + 0.055 L Glutaminyl tRNA Gln + 0.087 L Alanyl tRNA Ala + 0.04 L Phenylalanyl tRNA Phe + 0.055 L Glutamyl tRNA Glu + 0.042 L Arginyl tRNA Arg + 0.073 L Valyl tRNA Val + 0.088 L Leucyl tRNA Leu + 0.02 L Methionyl tRNA Met + 0.03 L Tyrosyl tRNA Tyr + 0.018 L Histidyl tRNA His + 0.059 Glycyl tRNA Gly + 0.047 L Asparaginyl tRNA Asn + 0.056 L Lysine tRNA Lys -> 0.055 tRNA Gln + 0.049 tRNA Cys + 0.042 tRNA Arg + 0.043 tRNA Pro + 0.008 tRNA Trp + 0.056 tRNA Lys + 0.066 tRNA Thr + 0.018 tRNA His + 0.047 tRNA Asn + 0.04 tRNA Phe + 2.306 H + 0.087 tRNA Ala + 2 GDP + 0.073 tRNA Val + 0.306 ADP + 0.03 tRNA Tyr + 0.055 tRNA Glu + 0.02 tRNA Met + 0.001 Protein for biomass lactis specific v3 + 2.306 Phosphate + 0.059 tRNA Gly + 0.059 tRNA Ser + 0.047 tRNA Asp + 0.088 tRNA Leu + 0.058 tRNA Ile  (cytosol)

6. lysylphosphatidyl glycerol synthetase
   L Lysine tRNA Lys + 0.01 Phospatidylglycerol Lactis specific -> 0.01 1 lysyl phosphatidyl glycerol lactis specific + tRNA Lys  (cytosol)

7. Lipoteichoic acid synthase LPL specific
   0.01 diglucosyl 1 2 diacylglycerol + 0.16 Phospatidylglycerol Lactis specific -> 0.01 Lipoteichoic acid n16 Lactis specific + 0.16 1 2 diacylglycerol lactis specific  (cytosol)

8. protein synthesis LLA for lactis v1
   0.034 L Cysteinyl tRNA Cys + 0.031 L Aspartyl tRNA Asp + 0.035 L Prolyl tRNA Pro + 0.017 L Tryptophanyl tRNA Trp + 0.061 L Isoleucyl tRNA Ile + 0.306 ATP + 0.051 L Seryl tRNA Ser + 2 GTP + 0.056 L Threonyl tRNA Thr + 2.306 H2O + 0.064 L Glutaminyl tRNA Gln + 0.086 L Alanyl tRNA Ala + 0.038 L Phenylalanyl tRNA Phe + 0.036 L Glutamyl tRNA Glu + 0.041 L Arginyl tRNA Arg + 0.072 L Valyl tRNA Val + 0.087 L Leucyl tRNA Leu + 0.025 L Methionyl tRNA Met + 0.027 L Tyrosyl tRNA Tyr + 0.015 L Histidyl tRNA His + 0.092 Glycyl tRNA Gly + 0.059 L Asparaginyl tRNA Asn + 0.072 L Lysine tRNA Lys -> 0.064 tRNA Gln + 0.034 tRNA Cys + 0.001 Protein for biomass Lactis specific v1 + 0.041 tRNA Arg + 0.035 tRNA Pro + 0.017 tRNA Trp + 0.072 tRNA Lys + 0.056 tRNA Thr + 0.015 tRNA His + 0.059 tRNA Asn + 0.038 tRNA Phe + 2.306 H + 0.086 tRNA Ala + 2 GDP + 0.072 tRNA Val + 0.306 ADP + 0.027 tRNA Tyr + 0.036 tRNA Glu + 0.025 tRNA Met + 2.306 Phosphate + 0.092 tRNA Gly + 0.051 tRNA Ser + 0.031 tRNA Asp + 0.087 tRNA Leu + 0.061 tRNA Ile  (cytosol) Closed in the default model.

Boundary reactions, extracellular space, leaves the system: Phenylethyl_alcohol; L_Asparagine; Phenylacetaldehyde; Trehalose; 3_methylbutanal; L_Malate; 3 methylbutanoic acid; Benzaldehyde; Adenine; Sucrose; Methanethiol; cellobiose; L_Glutamine; Xanthine; Succinate; Acetaldehyde; D_Ribose; Spermidine; NMN; Riboflavin; Choline; Glycerol; Diphosphate; L_Lactate; Pyruvate; Acetate; Citrate; Lactose; 2 methylpropanoic acid; D_Fructose; L 2 hydroxyisocaproate; Glycine_betaine; sn Glycerol 3 phosphate; Formate; CO2; D_Mannitol; D_Mannose; N Acetyl D glucosamine; Putrescine; Orotate; Maltose; Dihydroxyacetone; Thymidine; Ethanol; Hypoxanthine; D_Gluconate; 2 Aminoethyl phosphonate; 4_Aminobenzoate; Glycolaldehyde; D_Sorbitol; N Acetyl D galactosamine; 2_Methylbutanal; 2 hydroxy 3 methyl pentanoate; Ammonium; N Acetyl D mannosamine; O2; 2_Oxoglutarate; R Acetoin; Uracil; Deoxyribose; 2 hydroxy 3 methyl butanoate; Inosine; Galactitol; D_Galactose; Guanine.

Boundary reactions, extracellular space, both ways: Fe3; Glycine; L_Lysine; Sulfate; H2O; R Pantothenate; D-Glucose; L_Phenylalanine; D-Alanine; Nicotinate; L_Isoleucine; Fe2; L_Leucine; L_Arginine; L_Tyrosine; L_Ornithine; Phosphate; L_Serine; L_Tryptophan; L_Glutamate; Zinc; Mn2; D_Serine; L_Alanine; L_Proline; L_Histidine; L_Threonine; L_Methionine; L_Aspartate; L_Valine; H; Thiamin; Hydrogen_sulfide; D_Methionine; L_Cysteine.

Boundary reactions, extracellular space, closed by default: 2 methyl butanoic acid; R R 2 3 Butanediol; Diacetyl; Folate; 4_Aminobutanoate.